Cardiolipin Biosynthesis CL(a-13:0/i-18:0/a-25:0/a-25:0)[rac] (SMP0522575)

Organism: Mus musculus
Category: Metabolite Pathway / Metabolic

Description:
Cardiolipin (CL) is an important component of the inner mitochondrial membrane where it constitutes about 20% of the total lipid composition. It is essential for the optimal function of numerous enzymes that are involved in mitochondrial energy metabolism (Wikipedia). Cardiolipin biosynthesis occurs mainly in the mitochondria, but there also exists an alternative synthesis route for CDP-diacylglycerol that takes place in the endoplasmic reticulum. This second route may supplement this pathway. All membrane-localized enzymes are coloured dark green in the image. First, dihydroxyacetone phosphate (or glycerone phosphate) from glycolysis is used by the cytosolic enzyme glycerol-3-phosphate dehydrogenase [NAD(+)] to synthesize sn-glycerol 3-phosphate. Second, the mitochondrial outer membrane enzyme glycerol-3-phosphate acyltransferase esterifies an acyl-group to the sn-1 position of sn-glycerol 3-phosphate to form 1-acyl-sn-glycerol 3-phosphate (lysophosphatidic acid or LPA). Third, the enzyme 1-acyl-sn-glycerol-3-phosphate acyltransferase converts LPA into phosphatidic acid (PA or 1,2-diacyl-sn-glycerol 3-phosphate) by esterifying an acyl-group to the sn-2 position of the glycerol backbone. PA is then transferred to the inner mitochondrial membrane to continue cardiolipin synthesis. Fourth, magnesium-dependent phosphatidate cytidylyltransferase catalyzes the conversion of PA into CDP-diacylglycerol. Fifth, CDP-diacylglycerol--glycerol-3-phosphate 3-phosphatidyltransferase synthesizes phosphatidylglycerophosphate (PGP). Sixth, phosphatidylglycerophosphatase and protein-tyrosine phosphatase dephosphorylates PGP to form phosphatidylglycerol (PG). Last, cardiolipin synthase catalyzes the synthesis of cardiolipin by transferring a phosphatidyl group from a second CDP-diacylglycerol to PG. It requires a divalent metal cation cofactor.

Reactions among these elements:
1. Dihydroxyacetone phosphate + NADH => Glycerol 3-phosphate + NAD; enzyme: Glycerol-3-phosphate dehydrogenase [NAD(+)], cytoplasmic (Gpd1)
2. Anteisotridecanoyl-CoA + Glycerol 3-phosphate => Coenzyme A + LysoPA(a-13:0/0:0); enzyme: Glycerol-3-phosphate acyltransferase
3. LysoPA(a-13:0/0:0) + Isooctadecanoyl-CoA => PA(a-13:0/i-18:0) + Coenzyme A; enzyme: 1-Acyl-sn-glycerol-3-phosphate acyltransferase epsilon
4. Cytidine triphosphate + PA(a-13:0/i-18:0) => Pyrophosphate + CDP-DG(a-13:0/i-18:0); enzyme: Phosphatidate cytidylyltransferase 2
5. CDP-DG(a-13:0/i-18:0) + Glycerol 3-phosphate => PGP(a-13:0/i-18:0) + Cytidine monophosphate; enzyme: CDP-diacylglycerol--glycerol-3-phosphate 3-phosphatidyltransferase, mitochondrial

Proteins:
Glycerol-3-phosphate dehydrogenase [NAD(+)], cytoplasmic (Gpd1, P13707); Glycerol-3-phosphate dehydrogenase [NAD(+)], cytoplasmic (Gpd1, Q5DTS5); 1-Acyl-sn-glycerol-3-phosphate acyltransferase epsilon (Agpat5, Q9D1E8); 1-acyl-sn-glycerol-3-phosphate acyltransferase epsilon (Agpat5, Q8CGN6); Phosphatidate cytidylyltransferase 2 (Cds2, Q99L43); Phosphatidate cytidylyltransferase 2 (Cds2, Q6NSU1); CDP-diacylglycerol--glycerol-3-phosphate 3-phosphatidyltransferase, mitochondrial (Pgs1, Q8BHF7); CDP-diacylglycerol--glycerol-3-phosphate 3-phosphatidyltransferase, mitochondrial (Pgs1, Q8R4R7); Phosphatidylglycerophosphatase and protein-tyrosine phosphatase 1 (Ptpmt1, Q66GT5); Phosphatidylglycerophosphatase and protein-tyrosine phosphatase 1 (Ptpmt1, Q9D622); Glycerol-3-phosphate acyltransferase; Cardiolipin synthase

Genes in the diagram:
Gpam, Crls1

Metabolites:
Anteisotridecanoyl-CoA; CDP-DG(a-13:0/i-18:0); CDP-DG(a-25:0/a-25:0); Coenzyme A; Cytidine monophosphate; Cytidine triphosphate; Dihydroxyacetone phosphate; Glycerol 3-phosphate; Hydrogen Ion; Isooctadecanoyl-CoA; LysoPA(a-13:0/0:0); NAD; NADH; PA(a-13:0/i-18:0); PG(16:0/16:0); PGP(a-13:0/i-18:0); Phosphate; Pyrophosphate; Water

References:
PMID 3027100, PMID 3755721, PMID 3015943, PMID 1721057, PMID 16682971, PMID 16141072